675806.3 (emmamglass/ProbioticsAndWomensHealth): alpha-Linolenic acid metabolism
Organism: Vibrio mimicus MB451
3 reactions and 2 genes.
The model file names no subsystems; reactions are grouped by the subsystem or pathway that their identifiers have in BiGG, VMH, KEGG or MetaCyc, so a group may be only a fragment of its pathway.
Gene identifiers with a prefix, such as vmi:AL543_14350, appear to be sequence matches in KEGG and can belong to other species.

1. rxn07689 (rxn07689_c), EC 2.3.1.16
   (+)-7-Isojasmonic acid CoA + Acetyl-CoA ⇌ 3-Oxo-OPC4-CoA + CoA  (cytosol)
   Genes: vmi:AL543_14350 or vmi:AL543_09435

2. rxn07681 (rxn07681_c), EC 2.3.1.16
   OPC6-CoA + Acetyl-CoA ⇌ 3-Oxo-OPC8-CoA + CoA  (cytosol)
   Genes: vmi:AL543_14350 or vmi:AL543_09435

3. rxn07685 (rxn07685_c), EC 2.3.1.16
   OPC4-CoA + Acetyl-CoA ⇌ 3-Oxo-OPC6-CoA + CoA  (cytosol)
   Genes: vmi:AL543_14350 or vmi:AL543_09435